Membrane bioenergetics in an organism or community that the file does not name
Subsystem of SRR9222417.asm1 (Gibbons-Lab/2021_microbiome_course_data), a genome-scale metabolic model of an organism or community that the file does not name. It holds 4 reactions and 5 genes.
The model file names no subsystems; reactions are grouped by the subsystem or pathway that their identifiers have in BiGG, VMH, KEGG or MetaCyc, so a group may be only a fragment of its pathway.

1. FMN reductase  NADPH dependent (FMNRy)
   FMN C17H19N4O9P + H+ + NADPH -> Flavin mononucleotide reduced C17H21N4O9P + NADP+  (cytosol)
   MetaNetX MNXR99608

2. Menaquinol oxidase  71 protons (CYTB_B2)
   2 H+ [cytosol] + Menaquinol 7 [cytosol] + 0.5 O2 [cytosol] -> H2O [cytosol] + 2 H+ [extracellular space] + Menaquinone 7 [cytosol]
   Genes: k141_78_13 and k141_78_14
   MetaNetX MNXR97037

3. NADH dehydrogenase  Menaquinone 7  no proton (NADH4)
   H+ + Menaquinone 7 + NADH -> Menaquinol 7 + NAD+  (cytosol)
   Genes: k141_12_18
   Rhea 35559, 35560; MetaNetX MNXR101871

4. Nitrate reductase (NTR3B)
   2 H+ [cytosol] + Menaquinol 7 [cytosol] + Nitrate [cytosol] -> H2O [cytosol] + 2 H+ [extracellular space] + Menaquinone 7 [cytosol] + Nitrite [cytosol]
   Genes: k141_19_72 or (k141_19_72 and k141_78_23)
   MetaNetX MNXR102059

Genes: k141_78_13, k141_78_14, k141_12_18, k141_19_72, k141_78_23